One subsystem of Lactobacillus acidophilus DSM 20242 (Tjmoutinho/Lactobacillus), a genome-scale metabolic model of Lactobacillus acidophilus DSM 20242: 4 reactions and 4 genes.
The model file names no subsystems; reactions are grouped by the subsystem or pathway that their identifiers have in BiGG, VMH, KEGG or MetaCyc, so a group may be only a fragment of its pathway.

reaction | equation | compartment | EC | gene rule | PMID
L-tyrosine carboxy-lyase (tyramine-forming) | H+ + L-Tyrosine => CO2 + Tyramine | cytosol | 4.1.1.25, 4.1.1.28 | 1226679_._3_._peg_._731 | -
3,4-Dihydroxy-L-phenylalanine carboxy-lyase | H+ + L-Dopa <=> CO2 + Dopamine | cytosol | 4.1.1.25, 4.1.1.28 | 1226679_._3_._peg_._731 | -
4-Hydroxyphenylpyruvate:oxygen oxidoreductase (decarboxylating) | O2 + 2 p-hydroxyphenylpyruvate <=> 2 CO2 + 2 4-Hydroxyphenylacetate | cytosol | 1.2.3.13 | 1226679_._3_._peg_._1571 | -
3,4-Dihydroxyphenylethyleneglycol:NAD+ oxidoreductase | NAD + 3,4-Dihydroxyphenylethyleneglycol <=> NADH + H+ + 3,4-Dihydroxymandelaldehyde | cytosol | 1.1.1.1 | 1226679_._3_._peg_._752 or 1226679_._3_._peg_._84 | -

Subsystem: Tyrosine metabolism